Pyrimidine catabolism in Escherichia coli DEC10D
Subsystem of AGORA2 Escherichia coli DEC10D, a genome-scale metabolic model of Escherichia coli DEC10D, version 2.01. It holds 12 reactions and 17 genes.

1. ATP:2-deoxy-5-hydroxymethylcytidine-5-diphosphate phosphotransferase (2DOHMC5DPT)
   2-Deoxy-5-hydroxymethylcytidine-5-diphosphate + ATP ⇌ 2-Deoxy-5-hydroxymethylcytidine-5-triphosphate + ADP  (cytosol)
   Genes: WP_000963837.1

2. Cytosine Deaminase (CSND), EC 3.5.4.1
   cytosine + H2O + H+ → Ammonium + uracil  (cytosol)
   Genes: BE96_RS01935 or WP_001299008.1
   Rhea 20608; KEGG R00974; MetaNetX MNXR96927

3. Pyrimidine-Nucleoside Phosphorylase (Uracil) (PYNP2r), EC 2.4.2.2, 2.4.2.3
   phosphate + Uridine ⇌ alpha-D-Ribose 1-phosphate + uracil  (cytosol)
   Genes: BE96_RS00950 or WP_000045177.1
   Rhea 24391; KEGG R01876; MetaNetX MNXR103377

4. Cytidine Deaminase (CYTD), EC 3.5.4.5
   Cytidine + H2O + H+ → Ammonium + Uridine  (cytosol)
   Genes: (WP_000553555.1 or BE96_RS14340) or BE96_RS02885
   Rhea 16072; KEGG R01878; MetaNetX MNXR97039

5. dCTP aminohydrolase (dUMP-forming) (DCTPAH)
   dCTP + 2 H2O → dUMP + Ammonium + Diphosphate  (cytosol)
   Genes: BE96_RS14340 or WP_000553555.1
   MetaNetX MNXR93919

6. 5-Nucleotidase (dUMP) (NTD1), EC 3.1.3.5, 3.1.3.89
   dUMP + H2O → Deoxyuridine + phosphate  (cytosol)
   Genes: BE96_RS18030
   Rhea 29358; KEGG R02102; MetaNetX MNXR102028

7. Deoxycytidine Deaminase (DCYTD), EC 3.5.4.5
   Deoxycytidine + H2O + H+ → Deoxyuridine + Ammonium  (cytosol)
   Genes: (WP_000553555.1 or BE96_RS14340) or BE96_RS02885
   Rhea 13436; KEGG R02485; MetaNetX MNXR97207

8. Dihydropyrimidinase (5, 6-Dihydrouracil) (DHPM1), EC 3.5.2.2
   5,6-dihydrouracil + H2O → N-carbamoyl-beta-alaninate + H+  (cytosol)
   Genes: BE96_RS25960
   Rhea 16124; KEGG R02269; MetaNetX MNXR97432

9. Dihydropyrimidinase (Dihydrothymine) (DHPM2), EC 3.5.2.2
   5,6-dihydrothymine + H2O → 3-Ureidoisobutyrate + H+  (cytosol)
   Genes: BE96_RS25960
   MetaNetX MNXR97433

10. DUTP Diphosphatase (DUTPDP), EC 3.6.1.-, 3.6.1.23, 3.6.1.9
   dUTP + H2O → dUMP + H+ + Diphosphate  (cytosol)
   Genes: (BE96_RS23480 or WP_001298007.1) or (WP_001305111.1 or WP_000892317.1 or BE96_RS20015)
   Rhea 10251; KEGG R02100; MetaNetX MNXR97822

11. 5-Methylcytosine aminohydrolase (MCSNAH1r), EC 3.5.4.1
   5-Methylcytosine + H2O + H+ → Ammonium + Thymine  (cytosol)
   Genes: BE96_RS01935 or WP_001299008.1
   MetaNetX MNXR83288

12. Thymidine Phosphorylase (TMDPP), EC 2.4.2.2, 2.4.2.4
   phosphate + Thymidine ⇌ 2-Deoxy-D-ribose 1-phosphate + Thymine  (cytosol)
   Genes: WP_000477811.1 or BE96_RS27355
   KEGG R01570; MetaNetX MNXR104887